A KEGG organism pathway
Organism: Vibrio cholerae O1 MJ-1236 (Prokaryotes > Bacteria > other Gammaproteobacteria > Vibrio) (part 7 of 8)
Derived from the reference map by orthology, which does not show that the pathway is active here.

[Further reactions]
IMP <=> Hypoxanthine. IMP + Diphosphate <=> Hypoxanthine + 5-Phospho-alpha-D-ribose 1-diphosphate (R01132, EC 2.4.2.8). Catalysed by hypoxanthine phosphoribosyltransferase: VCD_001024.
IMP <=> GMP. IMP + Ammonia + NADP+ <=> GMP + NADPH + H+ (R01134, EC 1.7.1.7). Catalysed by GMP reductase: VCD_000053.
Dimethylallyl diphosphate <=> tRNA containing 6-isopentenyladenosine. Dimethylallyl diphosphate + tRNA adenine <=> Diphosphate + tRNA containing 6-isopentenyladenosine (R01122, EC 2.5.1.75). Catalysed by tRNA dimethylallyltransferase: VCD_001277.
3-Methyl-2-oxobutanoic acid <=> L-Valine. L-Valine + Pyruvate <=> 3-Methyl-2-oxobutanoic acid + L-Alanine (R01215, EC 2.6.1.66). Catalysed by valine--pyruvate aminotransferase: VCD_001487; alanine-synthesizing transaminase: VCD_002390.
2-Oxobutanoate <=> Propanoyl-CoA. 2-Oxobutanoate + CoA <=> Propanoyl-CoA + Formate (R06987, EC 2.3.1.54). Catalysed by formate C-acetyltransferase: VCD_002496.
D-Fructose <=> D-Fructose 6-phosphate. ATP + D-Fructose <=> ADP + D-Fructose 6-phosphate (R00760, EC 2.7.1.4). Catalysed by fructokinase: VCD_000666, VCD_001351.
D-Fructose 1-phosphate <=> Glycerone phosphate. D-Fructose 1-phosphate <=> Glycerone phosphate + D-Glyceraldehyde (R02568, EC 4.1.2.13). Catalysed by fructose-bisphosphate aldolase, class II: VCD_001127.
D-Fructose 1-phosphate <=> D-Fructose 1,6-bisphosphate. ATP + D-Fructose 1-phosphate <=> ADP + D-Fructose 1,6-bisphosphate (R13203, EC 2.7.1.56). Catalysed by 1-phosphofructokinase: VCD_000810.
D-Fructose <=> D-Fructose 1-phosphate. Protein N(pi)-phospho-L-histidine + D-Fructose <=> Protein histidine + D-Fructose 1-phosphate (R03232, EC 2.7.1.202). Catalysed by fructose PTS system EIIA component: VCD_002554; fructose PTS system EIIB component: VCD_002551; fructose PTS system EIIBC or EIIC component: VCD_000811.
alpha-D-Glucose <=> beta-D-Glucose (R01602, EC 5.1.3.3). Catalysed by aldose 1-epimerase: VCD_002782.
alpha-D-Glucose 6-phosphate <=> alpha-D-Glucose. Protein N(pi)-phospho-L-histidine + D-Glucose <=> Protein histidine + alpha-D-Glucose 6-phosphate (R02738, EC 2.7.1.199). Catalysed by sugar PTS system EIIA component: VCD_003373; glucose PTS system EIICB or EIICBA component: VCD_002354.
CTP <=> CMP. CTP + H2O <=> CMP + Diphosphate (R00515, EC 3.6.1.9, 3.6.1.-). Catalysed by nucleoside triphosphate diphosphatase: VCD_001904; nucleoside triphosphate pyrophosphatase: VCD_001204.
CMP <=> Cytosine. CMP + H2O <=> Cytosine + D-Ribose 5-phosphate (R00510, EC 3.2.2.10). Catalysed by pyrimidine/purine-5'-nucleotide nucleosidase: VCD_003433.
CMP <=> Cytidine. CMP + H2O <=> Cytidine + Orthophosphate (R00511, EC 3.1.3.5, 3.1.3.-). Catalysed by 5'-nucleotidase: VCD_000782; 5'/3'-nucleotidase: VCD_001074; pyrimidine 5'-nucleotidase: VCD_000711; 5'-nucleotidase / UDP-sugar diphosphatase: VCD_002204.
Cytidine <=> Uridine. Cytidine + H2O <=> Uridine + Ammonia (R01878, EC 3.5.4.5). Catalysed by cytidine deaminase: VCD_003118.
Cytidine <=> Cytosine. Cytidine + Orthophosphate <=> Cytosine + alpha-D-Ribose 1-phosphate (R02296, EC 2.4.2.2). Catalysed by purine/pyrimidine-nucleoside phosphorylase: VCD_000367.
CMP <=> Cytidine. ATP + Cytidine <=> ADP + CMP (R00513, EC 2.7.1.48). Catalysed by uridine kinase: VCD_003304.
CMP <=> Cytidine. UTP + Cytidine <=> UDP + CMP (R00516). Catalysed by uridine kinase: VCD_003304.
CMP <=> Cytidine. GTP + Cytidine <=> GDP + CMP (R00517, EC 2.7.1.48). Catalysed by uridine kinase: VCD_003304.
CMP <=> Cytidine. dATP + Cytidine <=> dADP + CMP (R01548). Catalysed by uridine kinase: VCD_003304.
CMP <=> Cytidine. dGTP + Cytidine <=> dGDP + CMP (R02091). Catalysed by uridine kinase: VCD_003304.
CMP <=> Cytidine. dCTP + Cytidine <=> dCDP + CMP (R02371). Catalysed by uridine kinase: VCD_003304.
CMP <=> Cytidine. dUTP + Cytidine <=> dUDP + CMP (R02372). Catalysed by uridine kinase: VCD_003304.
CDP <=> CMP. ATP + CMP <=> ADP + CDP (R00512, EC 2.7.4.25). Catalysed by CMP/dCMP kinase: VCD_002446.
dUDP <=> dUMP. ATP + dUMP <=> ADP + dUDP (R02098, EC 2.7.4.9). Catalysed by dTMP kinase: VCD_002351.
dUMP <=> dCMP. dCMP + H2O <=> dUMP + Ammonia (R01663, EC 3.5.4.12). Catalysed by dCMP deaminase: VCD_000487.
dUTP <=> UTP. UTP + Formate <=> dUTP + CO2 + H2O (R11635, EC 1.1.98.6). Catalysed by ribonucleoside-triphosphate reductase (formate): VCD_000816.
CTP <=> dCTP. CTP + Formate <=> dCTP + CO2 + H2O (R11636, EC 1.1.98.6). Catalysed by ribonucleoside-triphosphate reductase (formate): VCD_000816.
Glutaconyl-1-CoA <=> Crotonoyl-CoA. Glutaconyl-1-CoA <=> Crotonoyl-CoA + CO2 (R03028, EC 1.3.8.6, 7.2.4.5). Catalysed by carboxybiotin decarboxylase: VCD_001054, VCD_003533.
L-Serine <=> D-Serine (R00589, EC 5.1.1.10). Catalysed by amino-acid racemase: VCD_003024.
D-Serine <=> Pyruvate. D-Serine <=> Pyruvate + Ammonia (R00221, EC 4.3.1.18). Catalysed by D-serine dehydratase: VCD_000458.
L-Serine <=> Dehydroalanine. L-Serine <=> Dehydroalanine + H2O (R00590, EC 4.3.1.17). Catalysed by L-serine dehydratase: VCD_000658, VCD_003036.
L-Serine <=> 5,10-Methylenetetrahydromethanopterin. L-Serine + 5,6,7,8-Tetrahydromethanopterin <=> 5,10-Methylenetetrahydromethanopterin + Glycine + H2O (R09099, EC 2.1.2.1). Catalysed by glycine hydroxymethyltransferase: VCD_000996, VCD_003394.
Chitin <=> N-Acetyl-D-glucosamine. Chitin + H2O <=> N-Acetyl-D-glucosamine + Chitin (R01206, EC 3.2.1.14). Catalysed by chitinase: VCD_000206, VCD_002412.
Chitin <=> Chitobiose. Chitin + H2O <=> Chitobiose + Chitin (R02334, EC 3.2.1.14). Catalysed by chitinase: VCD_000206, VCD_002412.
Chitobiose <=> N-Acetyl-D-glucosamine. Chitobiose + H2O <=> 2 N-Acetyl-D-glucosamine (R00022, EC 3.2.1.52). Catalysed by beta-N-acetylhexosaminidase: VCD_003629; hexosaminidase: VCD_002121, VCD_003796.
Chitobiose <=> N-Acetyl-alpha-D-glucosamine 1-phosphate. Chitobiose + Orthophosphate <=> N-Acetyl-D-glucosamine + N-Acetyl-alpha-D-glucosamine 1-phosphate (R09942, EC 2.4.1.280). Catalysed by N,N'-diacetylchitobiose phosphorylase: VCD_003797.
Uroporphyrinogen I <=> Coproporphyrinogen I. Uroporphyrinogen I <=> Coproporphyrinogen I + 4 CO2 (R04972, EC 4.1.1.37). Catalysed by uroporphyrinogen decarboxylase: VCD_001292.
Hydroxyproline <=> L-1-Pyrroline-3-hydroxy-5-carboxylate. Hydroxyproline + NAD+ <=> L-1-Pyrroline-3-hydroxy-5-carboxylate + NADH + H+ (R03291, EC 1.5.1.2). Catalysed by pyrroline-5-carboxylate reductase: VCD_001147.
Hydroxyproline <=> L-1-Pyrroline-3-hydroxy-5-carboxylate. Hydroxyproline + NADP+ <=> L-1-Pyrroline-3-hydroxy-5-carboxylate + NADPH + H+ (R03293, EC 1.5.1.2). Catalysed by pyrroline-5-carboxylate reductase: VCD_001147.
alpha-D-Ribose 1-phosphate <=> D-Ribose 5-phosphate (R01057, EC 5.4.2.2, 5.4.2.7). Catalysed by phosphoglucomutase: VCD_002272; phosphopentomutase: VCD_002000.
UMP <=> UTP. UTP + H2O <=> UMP + Diphosphate (R00662, EC 3.6.1.9, 3.6.1.-). Catalysed by nucleoside triphosphate diphosphatase: VCD_001904; nucleoside triphosphate pyrophosphatase: VCD_001204; UTP pyrophosphatase: VCD_002761.
UMP <=> Uridine. UMP + H2O <=> Uridine + Orthophosphate (R00963, EC 3.1.3.5, 3.1.3.-). Catalysed by 5'-nucleotidase: VCD_000782; 5'/3'-nucleotidase: VCD_001074; pyrimidine 5'-nucleotidase: VCD_000711; 5'-nucleotidase / UDP-sugar diphosphatase: VCD_002204.
UMP <=> Uracil. UMP + Diphosphate <=> Uracil + 5-Phospho-alpha-D-ribose 1-diphosphate (R00966, EC 2.4.2.9). Catalysed by uracil phosphoribosyltransferase: VCD_002114.
UMP <=> Uridine. UTP + Uridine <=> UDP + UMP (R00967). Catalysed by uridine kinase: VCD_003304.
UMP <=> Uridine. GTP + Uridine <=> GDP + UMP (R00968, EC 2.7.1.48). Catalysed by uridine kinase: VCD_003304.
UMP <=> Uridine. ITP + Uridine <=> IDP + UMP (R00970). Catalysed by uridine kinase: VCD_003304.
UMP <=> Uridine. dGTP + Uridine <=> dGDP + UMP (R01880). Catalysed by uridine kinase: VCD_003304.
UMP <=> Uridine. dTTP + Uridine <=> dTDP + UMP (R02097). Catalysed by uridine kinase: VCD_003304.
UMP <=> Uridine. dCTP + Uridine <=> dCDP + UMP (R02327). Catalysed by uridine kinase: VCD_003304.
UMP <=> Uridine. dUTP + Uridine <=> dUDP + UMP (R02332). Catalysed by uridine kinase: VCD_003304.
UMP <=> Uracil. UMP + H2O <=> Uracil + D-Ribose 5-phosphate (R12955, EC 3.2.2.10). Catalysed by pyrimidine/purine-5'-nucleotide nucleosidase: VCD_003433.
Riboflavin <=> FMN. FMN + H2O <=> Riboflavin + Orthophosphate (R00548, EC 3.1.3.102). Catalysed by FMN hydrolase / 5-amino-6-(5-phospho-D-ribitylamino)uracil phosphatase: VCD_001589.
Thiamin diphosphate <=> Thiamin monophosphate. Thiamin diphosphate + H2O <=> Thiamin monophosphate + Orthophosphate (R00615, EC 3.6.1.-). Catalysed by ribosome biogenesis GTPase / thiamine phosphate phosphatase: VCD_001283.
Thiamin diphosphate <=> Thiamin triphosphate. Thiamin diphosphate + ADP <=> Thiamin triphosphate + AMP (R11319, EC 2.7.4.3). Catalysed by adenylate kinase: VCD_003352.
Inositol 1-phosphate <=> myo-Inositol. Inositol 1-phosphate + H2O <=> myo-Inositol + Orthophosphate (R01185, EC 3.1.3.25). Catalysed by myo-inositol-1(or 4)-monophosphatase: VCD_003581.
Menaquinone <=> Menaquinol. Menaquinone + H+ + NADH <=> Menaquinol + NAD+ (R02964, EC 1.6.5.2). Catalysed by NAD(P)H dehydrogenase (quinone): VCD_002209.
2-Polyprenyl-6-methoxyphenol <=> 2-Polyprenyl-6-methoxy-1,4-benzoquinone. 2-Polyprenyl-6-methoxyphenol + Oxygen <=> 2-Polyprenyl-6-methoxy-1,4-benzoquinone + H2O (R08773, EC 1.14.13.-). Catalysed by 2-octaprenyl-6-methoxyphenol hydroxylase: VCD_001880.
2-Polyprenyl-6-methoxy-1,4-benzoquinone <=> 2-Polyprenyl-3-methyl-6-methoxy-1,4-benzoquinone. 2-Polyprenyl-6-methoxy-1,4-benzoquinone + S-Adenosyl-L-methionine <=> 2-Polyprenyl-3-methyl-6-methoxy-1,4-benzoquinone + S-Adenosyl-L-homocysteine (R08774). Catalysed by demethylmenaquinone methyltransferase / 2-methoxy-6-polyprenyl-1,4-benzoquinol methylase: VCD_001550.
2-Polyprenyl-3-methyl-6-methoxy-1,4-benzoquinone <=> 2-Polyprenyl-3-methyl-5-hydroxy-6-methoxy-1,4-benzoquinone. 2-Polyprenyl-3-methyl-6-methoxy-1,4-benzoquinone + Reduced acceptor + Oxygen <=> 2-Polyprenyl-3-methyl-5-hydroxy-6-methoxy-1,4-benzoquinone + Acceptor + H2O (R08775, EC 1.14.13.-). Catalysed by 3-demethoxyubiquinol 3-hydroxylase: VCD_003374.
Links Ubiquinol and Ubiquinone. 2 Ubiquinol + Oxygen + 4 H+ <=> 2 Ubiquinone + 2 H2O + 4 H+ (R11325, EC 7.1.1.7). Catalysed by cytochrome bd ubiquinol oxidase subunit I: VCD_000461, VCD_002532, VCD_002806; cytochrome bd ubiquinol oxidase subunit II: VCD_000460, VCD_002533, VCD_002807.
L-Aspartate 4-semialdehyde <=> Carboxynorspermidine. 1,3-Diaminopropane + L-Aspartate 4-semialdehyde + NADPH + H+ <=> Carboxynorspermidine + H2O + NADP+ (R09080, EC 1.5.1.43). Catalysed by carboxynorspermidine synthase: VCD_002750.
Carboxynorspermidine <=> Norspermidine. Carboxynorspermidine <=> Norspermidine + CO2 (R09082, EC 4.1.1.96). Catalysed by carboxynorspermidine decarboxylase: VCD_002752.
meso-2,6-Diaminoheptanedioate <=> UDP-N-acetylmuramoyl-L-alanyl-gamma-D-glutamyl-meso-2,6-diaminopimelate. ATP + UDP-N-acetylmuramoyl-L-alanyl-D-glutamate + meso-2,6-Diaminoheptanedioate <=> ADP + Orthophosphate + UDP-N-acetylmuramoyl-L-alanyl-gamma-D-glutamyl-meso-2,6-diaminopimelate (R02788, EC 6.3.2.13). Catalysed by UDP-N-acetylmuramoyl-L-alanyl-D-glutamate--2,6-diaminopimelate ligase: VCD_001947.
UDP-N-acetylmuramoyl-L-alanyl-gamma-D-glutamyl-meso-2,6-diaminopimelate <=> UDP-N-acetylmuramoyl-L-alanyl-D-glutamyl-6-carboxy-L-lysyl-D-alanyl-D-alanine. ATP + UDP-N-acetylmuramoyl-L-alanyl-gamma-D-glutamyl-meso-2,6-diaminopimelate + D-Alanyl-D-alanine <=> ADP + Orthophosphate + UDP-N-acetylmuramoyl-L-alanyl-D-glutamyl-6-carboxy-L-lysyl-D-alanyl-D-alanine (R04617, EC 6.3.2.10). Catalysed by UDP-N-acetylmuramoyl-tripeptide--D-alanyl-D-alanine ligase: VCD_001948.
UDP-N-acetylmuramoyl-L-alanyl-D-glutamyl-6-carboxy-L-lysyl-D-alanyl-D-alanine <=> Undecaprenyl-diphospho-N-acetylmuramoyl-L-alanyl-D-glutamyl-meso-2,6-diaminopimeloyl-D-alanyl-D-alanine. UDP-N-acetylmuramoyl-L-alanyl-D-glutamyl-6-carboxy-L-lysyl-D-alanyl-D-alanine + di-trans,poly-cis-Undecaprenyl phosphate <=> UMP + Undecaprenyl-diphospho-N-acetylmuramoyl-L-alanyl-D-glutamyl-meso-2,6-diaminopimeloyl-D-alanyl-D-alanine (R05630, EC 2.7.8.13). Catalysed by phospho-N-acetylmuramoyl-pentapeptide-transferase: VCD_001949.
Undecaprenyl-diphospho-N-acetylmuramoyl-L-alanyl-D-glutamyl-meso-2,6-diaminopimeloyl-D-alanyl-D-alanine <=> Undecaprenyl-diphospho-N-acetylmuramoyl-(N-acetylglucosamine)-L-alanyl-D-glutamyl-meso-2,6-diaminopimeloyl-D-alanyl-D-alanine. Undecaprenyl-diphospho-N-acetylmuramoyl-L-alanyl-D-glutamyl-meso-2,6-diaminopimeloyl-D-alanyl-D-alanine + UDP-N-acetyl-alpha-D-glucosamine <=> Undecaprenyl-diphospho-N-acetylmuramoyl-(N-acetylglucosamine)-L-alanyl-D-glutamyl-meso-2,6-diaminopimeloyl-D-alanyl-D-alanine + UDP (R05032, EC 2.4.1.227). Catalysed by UDP-N-acetylglucosamine--N-acetylmuramyl-(pentapeptide) pyrophosphoryl-undecaprenol N-acetylglucosamine transferase: VCD_001952.
UDP-glucose <=> D-Glucose 1-phosphate. UDP-glucose + H2O <=> UMP + D-Glucose 1-phosphate (R00287, EC 3.6.1.9). Catalysed by nucleoside triphosphate diphosphatase: VCD_001904.
Sucrose <=> D-Glucose + D-Fructose. Sucrose + H2O <=> D-Fructose + D-Glucose (R00801, EC 3.2.1.26). Catalysed by beta-fructofuranosidase: VCD_000667.
alpha,alpha'-Trehalose 6-phosphate <=> D-Glucose. H2O + alpha,alpha'-Trehalose 6-phosphate <=> D-Glucose + D-Glucose 6-phosphate (R00837, EC 3.2.1.93). Catalysed by trehalose-6-phosphate hydrolase: VCD_003421.
D-Glucuronolactone <=> D-Glucarate. D-Glucuronolactone + NAD+ + 2 H2O <=> D-Glucarate + NADH + H+ (R02957, EC 1.2.1.3). Catalysed by aldehyde dehydrogenase (NAD+): VCD_003508.
O-Succinyl-L-homoserine <=> 2-Oxobutanoate. O-Succinyl-L-homoserine + H2O <=> 2-Oxobutanoate + Succinate + Ammonia (R00999, EC 2.5.1.48). Catalysed by cystathionine gamma-synthase: VCD_001685.
O-Succinyl-L-homoserine <=> L-Homocysteine. O-Succinyl-L-homoserine + Hydrogen sulfide <=> L-Homocysteine + Succinate (R01288, EC 2.5.1.48). Catalysed by cystathionine gamma-synthase: VCD_001685.
Indole-3-acetaldehyde <=> Indole-3-acetate. Indole-3-acetaldehyde + NAD+ + H2O <=> Indole-3-acetate + NADH + H+ (R02678, EC 1.2.1.3). Catalysed by aldehyde dehydrogenase (NAD+): VCD_003508.
3-Hydroxyanthranilate <=> Cinnavalininate. 2 3-Hydroxyanthranilate + 4 Oxygen <=> Cinnavalininate + 2 Superoxide + 2 Hydrogen peroxide + 2 H+ (R02670, EC 1.11.1.21, 1.11.1.6). Catalysed by catalase: VCD_002792; catalase-peroxidase: VCD_002815.
Nicotinate D-ribonucleotide <=> Nicotinate. Nicotinate D-ribonucleotide + Diphosphate + ADP + Orthophosphate <=> Nicotinate + 5-Phospho-alpha-D-ribose 1-diphosphate + ATP + H2O + H+ (R01724, EC 6.3.4.21). Catalysed by nicotinate phosphoribosyltransferase: VCD_000146.
Nicotinate <=> Nicotinamide. Nicotinamide + H2O <=> Nicotinate + Ammonia (R01268, EC 3.5.1.19). Catalysed by nicotinamidase/pyrazinamidase: VCD_000607.
Nicotinate D-ribonucleotide <=> Deamino-NAD+. Deamino-NAD+ + H2O <=> AMP + Nicotinate D-ribonucleotide (R03004, EC 3.6.1.22, 3.6.1.9). Catalysed by NAD+ diphosphatase: VCD_001293; nucleoside triphosphate diphosphatase: VCD_001904.
Nicotinate D-ribonucleotide <=> Nicotinate D-ribonucleoside. Nicotinate D-ribonucleotide + H2O <=> Nicotinate D-ribonucleoside + Orthophosphate (R03346, EC 3.1.3.5). Catalysed by 5'-nucleotidase: VCD_000782; 5'/3'-nucleotidase: VCD_001074; 5'-nucleotidase / UDP-sugar diphosphatase: VCD_002204.
Nicotinate D-ribonucleoside <=> Nicotinate. Nicotinate D-ribonucleoside + Orthophosphate <=> Nicotinate + alpha-D-Ribose 1-phosphate + H+ (R02295, EC 2.4.2.1). Catalysed by purine-nucleoside phosphorylase: VCD_000184, VCD_002001.
NAD+ <=> NADP+. ATP + NAD+ <=> ADP + NADP+ (R00104, EC 2.7.1.23). Catalysed by NAD+ kinase: VCD_003475.
NAD+ <=> NADP+. NADPH + NAD+ <=> NADP+ + NADH (R00112, EC 1.6.1.1). Catalysed by NAD(P) transhydrogenase: VCD_001608.
NAD+ <=> Nicotinamide. NAD+ + Histone N6-acetyl-L-lysine + H2O <=> Nicotinamide + Histone-L-lysine + O-Acetyl-ADP-ribose + H+ (R10633, EC 2.3.1.286). Catalysed by NAD-dependent protein deacetylase/lipoamidase: VCD_002866.
NAD+ <=> Nicotinamide. NAD+ + Protein N6-acetyl-L-lysine + H2O <=> Nicotinamide + Protein lysine + O-Acetyl-ADP-ribose + H+ (R10634, EC 2.3.1.286). Catalysed by NAD-dependent protein deacetylase/lipoamidase: VCD_002866.
NAD+ <=> NADP+. NADPH + NAD+ + H+ <=> NADP+ + NADH + H+ (R13176, EC 7.1.1.1). Catalysed by proton-translocating NAD(P)+ transhydrogenase subunit alpha: VCD_000765; proton-translocating NAD(P)+ transhydrogenase subunit beta: VCD_000764.
dGDP <=> dGTP. dGTP + Pyruvate <=> dGDP + Phosphoenolpyruvate (R01858, EC 2.7.1.40). Catalysed by pyruvate kinase: VCD_000611, VCD_001121, VCD_002359.
dGDP <=> dGMP. ATP + dGMP <=> ADP + dGDP (R02090, EC 2.7.4.8). Catalysed by guanylate kinase: VCD_001659.
dCDP <=> dCMP. ATP + dCMP <=> ADP + dCDP (R01665, EC 2.7.4.25). Catalysed by CMP/dCMP kinase: VCD_002446.
L-Alanine <=> Pyruvate. L-Alanine + NAD+ + H2O <=> Pyruvate + Ammonia + NADH + H+ (R00396, EC 1.4.1.1). Catalysed by alanine dehydrogenase: VCD_002457.
L-Alanine <=> D-Alanine (R00401, EC 5.1.1.1). Catalysed by alanine racemase: VCD_001252.
Formate <=> CO2. Formate + NAD+ <=> H+ + CO2 + NADH (R00519, EC 1.17.1.9). Catalysed by formate dehydrogenase major subunit: VCD_002862; formate dehydrogenase iron-sulfur subunit: VCD_002863; formate dehydrogenase subunit gamma: VCD_002864.
L-Citrulline <=> L-Arginine. L-Arginine + H2O <=> L-Citrulline + Ammonia (R00552, EC 3.5.3.6). Catalysed by arginine deiminase: VCD_001199.
L-Arginine <=> D-Arginine (R00567, EC 5.1.1.10). Catalysed by amino-acid racemase: VCD_003024.
Indole <=> L-Tryptophan. L-Tryptophan + H2O <=> Indole + Pyruvate + Ammonia (R00673, EC 4.1.99.1). Catalysed by tryptophanase: VCD_000086.
Indole <=> L-Tryptophan. L-Serine + Indole <=> L-Tryptophan + H2O (R00674, EC 4.2.1.20). Catalysed by tryptophan synthase alpha chain: VCD_003174; tryptophan synthase beta chain: VCD_003173.
Pyridoxal phosphate <=> Pyridoxamine phosphate. Pyridoxamine phosphate + H2O + Oxygen <=> Pyridoxal phosphate + Ammonia + Hydrogen peroxide (R00277, EC 1.4.3.5). Catalysed by pyridoxamine 5'-phosphate oxidase: VCD_000263.
D-Gluconic acid <=> 6-Phospho-D-gluconate. ATP + D-Gluconic acid <=> ADP + 6-Phospho-D-gluconate (R01737, EC 2.7.1.12). Catalysed by gluconokinase: VCD_001333.
O-Phospho-L-serine <=> L-Cysteine. O-Phospho-L-serine + Hydrogen sulfide <=> L-Cysteine + Orthophosphate (R07274, EC 2.5.1.47). Catalysed by cysteine synthase: VCD_003370.
Thymine <=> Thymidine. Thymidine + Orthophosphate <=> Thymine + 2-Deoxy-D-ribose 1-phosphate (R01570, EC 2.4.2.2, 2.4.2.4). Catalysed by thymidine phosphorylase: VCD_001999; purine/pyrimidine-nucleoside phosphorylase: VCD_000367.
Thymidine <=> dTMP. ATP + Thymidine <=> ADP + dTMP (R01567, EC 2.7.1.21). Catalysed by thymidine kinase: VCD_003176.
dTTP <=> dTMP. dTTP + H2O <=> dTMP + Diphosphate (R11323, EC 3.6.1.9, 3.6.1.-). Catalysed by nucleoside triphosphate diphosphatase: VCD_001904; nucleoside triphosphate pyrophosphatase: VCD_001204.
dTMP <=> Thymine. dTMP + H2O <=> Thymine + 2-Deoxy-D-ribose 1-phosphate (R12956, EC 3.2.2.10). Catalysed by pyrimidine/purine-5'-nucleotide nucleosidase: VCD_003433.
Thymidine <=> dTMP. dTMP + H2O <=> Thymidine + Orthophosphate (R01569, EC 3.1.3.5, 3.1.3.89, 3.1.3.-). Catalysed by 5'-nucleotidase: VCD_000782; 5'/3'-nucleotidase: VCD_001074; 5'-deoxynucleotidase: VCD_002389; pyrimidine 5'-nucleotidase: VCD_000711; 5'-nucleotidase / UDP-sugar diphosphatase: VCD_002204.
7,8-Diaminononanoate <=> 8-Amino-7-(carboxyamino)nonanoate. 7,8-Diaminononanoate + CO2 <=> 8-Amino-7-(carboxyamino)nonanoate (R12933, EC 6.3.3.3). Catalysed by dethiobiotin synthetase: VCD_003227.
3-Hydroxypimeloyl-CoA <=> 3-Oxopimeloyl-CoA. 3-Hydroxypimeloyl-CoA + NAD+ <=> 3-Oxopimeloyl-CoA + NADH + H+ (R05305, EC 1.1.1.35). Catalysed by 3-hydroxyacyl-CoA dehydrogenase / enoyl-CoA hydratase / 3-hydroxybutyryl-CoA epimerase: VCD_003295; 3-hydroxyacyl-CoA dehydrogenase / enoyl-CoA hydratase / 3-hydroxybutyryl-CoA epimerase / enoyl-CoA isomerase: VCD_001454.
3-Oxopimeloyl-CoA <=> Glutaryl-CoA. 3-Oxopimeloyl-CoA + CoA <=> Glutaryl-CoA + Acetyl-CoA (R05586, EC 2.3.1.16). Catalysed by acetyl-CoA acyltransferase: VCD_001455, VCD_003296.
Biotin <=> Biotinyl-5'-AMP. ATP + Biotin <=> Diphosphate + Biotinyl-5'-AMP (R01074, EC 6.3.4.15). Catalysed by BirA family transcriptional regulator, biotin operon repressor / biotin---[acetyl-CoA-carboxylase] ligase: VCD_001305.
Biotinyl-5'-AMP <=> Holo-[carboxylase]. Biotinyl-5'-AMP + Apo-[carboxylase] <=> AMP + Holo-[carboxylase] (R05145, EC 6.3.4.15). Catalysed by BirA family transcriptional regulator, biotin operon repressor / biotin---[acetyl-CoA-carboxylase] ligase: VCD_001305.
HCO3- <=> CO2. HCO3- + H+ <=> CO2 + H2O (R10092, EC 4.2.1.1). Catalysed by carbonic anhydrase: VCD_001023; carbonic anhydrase: VCD_001000.
Starch <=> Dextrin. Starch <=> Dextrin + Maltose (R02112, EC 3.2.1.1). Catalysed by alpha-amylase: VCD_000004, VCD_000470.
Maltodextrin <=> Maltose. Maltodextrin + H2O <=> Maltose (R11262, EC 3.2.1.1). Catalysed by alpha-amylase: VCD_000004, VCD_000470.
Maltose <=> D-Glucose. Amylose + n D-Glucose <=> n Maltose (R05196, EC 2.4.1.25). Catalysed by 4-alpha-glucanotransferase: VCD_000218.
Tetrahydrobiopterin <=> 4a-Hydroxytetrahydrobiopterin. L-Phenylalanine + Tetrahydrobiopterin + Oxygen <=> L-Tyrosine + 4a-Hydroxytetrahydrobiopterin (R07211, EC 1.14.16.1). Catalysed by phenylalanine-4-hydroxylase: VCD_000497.
4a-Hydroxytetrahydrobiopterin <=> Dihydrobiopterin. 4a-Hydroxytetrahydrobiopterin <=> Dihydrobiopterin + H2O (R04734, EC 4.2.1.96). Catalysed by 4a-hydroxytetrahydrobiopterin dehydratase: VCD_000498.
Tetrahydrobiopterin <=> 7,8-Dihydrobiopterin. Tetrahydrobiopterin + NADP+ <=> 7,8-Dihydrobiopterin + NADPH + H+ (R11765, EC 1.5.1.3). Catalysed by dihydrofolate reductase: VCD_001166.
N-Acetylneuraminate <=> N-Acetyl-D-mannosamine. N-Acetylneuraminate <=> N-Acetyl-D-mannosamine + Pyruvate (R01811, EC 4.1.3.3). Catalysed by N-acetylneuraminate lyase: VCD_002594.
Galactosylceramide <=> GM4. Galactosylceramide + N-Acetylneuraminate <=> GM4 + H2O (R04018, EC 3.2.1.18). Catalysed by sialidase: VCD_002587.
Reduced FMN <=> FMN. Reduced FMN + NADP+ <=> FMN + NADPH + H+ (R05706, EC 1.5.1.38). Catalysed by FMN reductase (NADPH): VCD_003609.
Reduced FMN <=> Prenylated FMNH2. Dimethylallyl phosphate + Reduced FMN <=> Prenylated FMNH2 + Orthophosphate (R11225, EC 2.5.1.129). Catalysed by flavin prenyltransferase: VCD_001820.
Trimethylamine <=> Trimethylamine N-oxide. Trimethylamine + 2 Ferricytochrome c + H2O <=> Trimethylamine N-oxide + 2 Ferrocytochrome c + 2 H+ (R02560, EC 1.7.2.3). Catalysed by trimethylamine-N-oxide reductase (cytochrome c): VCD_002686; trimethylamine-N-oxide reductase (cytochrome c): VCD_002414.
Molybdoenzyme molybdenum cofactor <=> Guanylyl molybdenum cofactor. Molybdoenzyme molybdenum cofactor + GTP <=> Guanylyl molybdenum cofactor + Diphosphate (R11581, EC 2.7.7.77). Catalysed by molybdenum cofactor guanylyltransferase: VCD_002849.
5-Oxoproline <=> L-Glutamate. ATP + 5-Oxoproline + 2 H2O <=> ADP + Orthophosphate + L-Glutamate (R00251, EC 3.5.2.9). Catalysed by 5-oxoprolinase (ATP-hydrolysing) subunit A: VCD_000546; 5-oxoprolinase (ATP-hydrolysing) subunit C: VCD_000544.
Propanoate <=> Propanoyl-CoA. ATP + Propanoate + CoA <=> AMP + Diphosphate + Propanoyl-CoA (R00925, EC 6.2.1.1, 6.2.1.17). Catalysed by acetyl-CoA synthetase: VCD_001322; propionyl-CoA synthetase: VCD_002999.
Propanoate <=> Propanoyl phosphate. ATP + Propanoate <=> ADP + Propanoyl phosphate (R01353, EC 2.7.2.1). Catalysed by acetate kinase: VCD_000020, VCD_003243.
D-Tagatose 6-phosphate <=> D-Tagatose 1,6-bisphosphate. D-Tagatose 6-phosphate + ATP <=> D-Tagatose 1,6-bisphosphate + ADP (R03236, EC 2.7.1.11). Catalysed by 6-phosphofructokinase 1: VCD_001679.
D-Tagatose 6-phosphate <=> D-Tagatose 1,6-bisphosphate. CTP + D-Tagatose 6-phosphate <=> CDP + D-Tagatose 1,6-bisphosphate (R03237, EC 2.7.1.11). Catalysed by 6-phosphofructokinase 1: VCD_001679.
D-Tagatose 6-phosphate <=> D-Tagatose 1,6-bisphosphate. UTP + D-Tagatose 6-phosphate <=> UDP + D-Tagatose 1,6-bisphosphate (R03238, EC 2.7.1.11). Catalysed by 6-phosphofructokinase 1: VCD_001679.
D-Tagatose 6-phosphate <=> D-Tagatose 1,6-bisphosphate. ITP + D-Tagatose 6-phosphate <=> IDP + D-Tagatose 1,6-bisphosphate (R03239, EC 2.7.1.11). Catalysed by 6-phosphofructokinase 1: VCD_001679.
myo-Inositol 4-phosphate <=> myo-Inositol. myo-Inositol 4-phosphate + H2O <=> myo-Inositol + Orthophosphate (R01186, EC 3.1.3.25). Catalysed by myo-inositol-1(or 4)-monophosphatase: VCD_003581.
4-Aminobutyraldehyde <=> 4-Aminobutanoate. 4-Aminobutyraldehyde + NADP+ + H2O <=> 4-Aminobutanoate + NADPH + H+ (R01986, EC 1.2.1.3). Catalysed by aldehyde dehydrogenase (NAD+): VCD_003508.
4-Aminobutyraldehyde <=> 4-Aminobutanoate. 4-Aminobutyraldehyde + NAD+ + H2O <=> 4-Aminobutanoate + NADH + H+ (R02549, EC 1.2.1.3). Catalysed by aldehyde dehydrogenase (NAD+): VCD_003508.
Putrescine <=> N-Acetylputrescine. Acetyl-CoA + Putrescine <=> CoA + N-Acetylputrescine (R01154, EC 2.3.1.57). Catalysed by diamine N-acetyltransferase: VCD_000387.
Putrescine <=> Carboxyspermidine. Putrescine + L-Aspartate 4-semialdehyde + NADPH + H+ <=> Carboxyspermidine + H2O + NADP+ (R09079, EC 1.5.1.43). Catalysed by carboxynorspermidine synthase: VCD_002750.
Carboxyspermidine <=> Spermidine. Carboxyspermidine <=> Spermidine + CO2 (R09081, EC 4.1.1.96). Catalysed by carboxynorspermidine decarboxylase: VCD_002752.
3,4-Dihydroxymandelaldehyde <=> 3,4-Dihydroxyphenylethyleneglycol. 3,4-Dihydroxyphenylethyleneglycol + NAD+ <=> 3,4-Dihydroxymandelaldehyde + NADH + H+ (R04880, EC 1.1.1.1). Catalysed by acetaldehyde dehydrogenase / alcohol dehydrogenase: VCD_002334.
L-Glutamate 5-semialdehyde <=> L-Glutamate. L-Glutamate 5-semialdehyde + NAD+ + H2O <=> L-Glutamate + NADH + H+ (R00245, EC 1.2.1.88). Catalysed by RHH-type transcriptional regulator, proline utilization regulon repressor / proline dehydrogenase / delta 1-pyrroline-5-carboxylate dehydrogenase: VCD_000269.
3'-Phosphoadenylyl sulfate <=> Adenylyl sulfate. 3'-Phosphoadenylyl sulfate + H2O <=> Adenylyl sulfate + Orthophosphate (R00508, EC 3.1.3.7). Catalysed by 3'(2'), 5'-bisphosphate nucleotidase: VCD_001645.
Lactose <=> alpha-D-Glucose + D-Galactose. Lactose + H2O <=> alpha-D-Glucose + D-Galactose (R01678, EC 3.2.1.23). Catalysed by beta-galactosidase: VCD_002010.
Raffinose <=> Sucrose. Raffinose + H2O <=> D-Galactose + Sucrose (R01103, EC 3.2.1.22). Catalysed by alpha-galactosidase: VCD_002687.
Raffinose <=> Melibiose. Raffinose + H2O <=> Melibiose + D-Fructose (R02410, EC 3.2.1.26). Catalysed by beta-fructofuranosidase: VCD_000667.
Melibiose <=> D-Glucose. Melibiose + H2O <=> D-Galactose + D-Glucose (R01101, EC 3.2.1.22). Catalysed by alpha-galactosidase: VCD_002687.
Stachyose <=> D-Gal alpha 1->6D-Gal alpha 1->6D-Glucose. Stachyose + H2O <=> D-Gal alpha 1->6D-Gal alpha 1->6D-Glucose + D-Fructose (R03635, EC 3.2.1.26). Catalysed by beta-fructofuranosidase: VCD_000667.
D-Gal alpha 1->6D-Gal alpha 1->6D-Glucose <=> D-Galactose. D-Gal alpha 1->6D-Gal alpha 1->6D-Glucose + H2O <=> D-Galactose + Melibiose (R05549, EC 3.2.1.22). Catalysed by alpha-galactosidase: VCD_002687.
Raffinose <=> Stachyose. Stachyose + H2O <=> Raffinose + D-Galactose (R03634, EC 3.2.1.22). Catalysed by alpha-galactosidase: VCD_002687.
sn-Glycerol 3-phosphate <=> Glycerone phosphate. sn-Glycerol 3-phosphate + NAD+ <=> Glycerone phosphate + NADH + H+ (R00842, EC 1.1.1.94). Catalysed by glycerol-3-phosphate dehydrogenase (NAD(P)+): VCD_001714.
sn-Glycerol 3-phosphate <=> Glycerone phosphate. sn-Glycerol 3-phosphate + NADP+ <=> Glycerone phosphate + NADPH + H+ (R00844, EC 1.1.1.94). Catalysed by glycerol-3-phosphate dehydrogenase (NAD(P)+): VCD_001714.
sn-Glycerol 3-phosphate <=> Glycerol. ATP + Glycerol <=> ADP + sn-Glycerol 3-phosphate (R00847, EC 2.7.1.30). Catalysed by glycerol kinase: VCD_000575.
sn-Glycerol 3-phosphate <=> Glycerone phosphate. sn-Glycerol 3-phosphate + FAD <=> Glycerone phosphate + FADH2 (R00848, EC 1.1.5.3). Catalysed by glycerol-3-phosphate dehydrogenase: VCD_000665.
sn-Glycerol 3-phosphate <=> 1-Acyl-sn-glycerol 3-phosphate. Acyl phosphate + sn-Glycerol 3-phosphate <=> 1-Acyl-sn-glycerol 3-phosphate + Orthophosphate (R12241, EC 2.3.1.275). Catalysed by acyl phosphate:glycerol-3-phosphate acyltransferase: VCD_001082.
1,2-Diacyl-sn-glycerol <=> Phosphatidate. ATP + 1,2-Diacyl-sn-glycerol <=> ADP + Phosphatidate (R02240, EC 2.7.1.107). Catalysed by diacylglycerol kinase (ATP): VCD_000605.

This pathway is Metabolic pathways - Vibrio cholerae O1 MJ-1236.
KEGG pathway vcj01100
